B_wexlerae (DriesClose/Validation-PaRMMoSaHN): pentose phosphate pathway (non-oxidative branch) II
Organism: an organism or community that the file does not name
7 reactions and 5 genes.

1. diphosphate:D-fructose-6-phosphate 1-phosphotransferase, EC 2.7.1.90
   PPi + D-fructose-6-phosphate → Phosphate + H+ + D-fructose-1,6-bisphosphate  (cytosol)
   Genes: KMAKEL_03640 or KMAKEL_08460 or KMAKEL_18190

2. D-fructose-1,6-bisphosphate D-glyceraldehyde-3-phosphate-lyase (glycerone-phosphate-forming), EC 4.1.2.13, 4.1.2.7
   D-fructose-1,6-bisphosphate ⇌ Glycerone-phosphate + Glyceraldehyde3-phosphate  (cytosol)
   Genes: KMAKEL_03410

3. Sedoheptulose 1,7-bisphosphate D-glyceraldehyde-3-phosphate-lyase, EC 4.1.2.13, 4.1.2.7
   Sedoheptulose 1,7-bisphosphate ⇌ Glycerone-phosphate + D-Erythrose4-phosphate  (cytosol)
   Genes: KMAKEL_03410

4. D-Fructose 1-phosphate D-glyceraldehyde-3-phosphate-lyase, EC 4.1.2.13, 4.1.2.7
   D-fructose-1-phosphate ⇌ Glycerone-phosphate + D-Glyceraldehyde  (cytosol)
   Genes: KMAKEL_03410

5. beta-D-fructose-1,6-bisphosphate D-glyceraldehyde-3-phosphate-lyase (glycerone-phosphate-forming), EC 4.1.2.13, 4.1.2.7
   1,6-di-O-phosphonato-beta-D-fructofuranose ⇌ Glycerone-phosphate + Glyceraldehyde3-phosphate  (cytosol)
   Genes: KMAKEL_03410

6. D-Ribulose-5-phosphate 3-epimerase, EC 5.1.3.1
   D-Ribulose5-phosphate ⇌ D-Xylulose5-phosphate  (cytosol)
   Genes: KMAKEL_12820

7. diphosphate:beta-D-fructose-6-phosphate 1-phosphotransferase, EC 2.7.1.90
   PPi + 6-O-phosphonato-beta-D-fructofuranose → Phosphate + H+ + 1,6-di-O-phosphonato-beta-D-fructofuranose  (cytosol)
   Genes: KMAKEL_03640 or KMAKEL_08460 or KMAKEL_18190